Nicotinate and nicotinamide metabolism in Lactiplantibacillus plantarum
Subsystem of Lactobacillus plantarum strain JBE490 (Tjmoutinho/Lactobacillus), a genome-scale metabolic model of Lactiplantibacillus plantarum. It holds 8 reactions and 9 genes.
The model file names no subsystems; reactions are grouped by the subsystem or pathway that their identifiers have in BiGG, VMH, KEGG or MetaCyc, so a group may be only a fragment of its pathway.

1. Nicotinamide amidohydrolase (rxn00938_c), EC 3.5.1.19, 3.5.1.4
   H2O + Nicotinamide → NH3 + Niacin  (cytosol)
   Genes: 1590_._466_._peg_._2329

2. Nicotinate D-ribonucleotide:diphosphate phosphoribosyltransferase (rxn01265_c), EC 2.4.2.11
   PPi + Nicotinate ribonucleotide ⇌ PRPP + Niacin  (cytosol)
   Genes: 1590_._466_._peg_._2463 or 1590_._466_._peg_._481

3. Nicotinate-nucleotide:pyrophosphate phosphoribosyltransferase (carboxylating) (rxn02402_c), EC 2.4.2.19
   H+ + PRPP + Quinolinate → CO2 + PPi + Nicotinate ribonucleotide  (cytosol)
   Genes: 1590_._466_._peg_._957

4. ATP:nicotinamide-nucleotide adenylyltransferase (rxn02155_c), EC 2.7.7.1, 2.7.7.18
   ATP + Nicotinate ribonucleotide ⇌ PPi + Deamido-NAD  (cytosol)
   Genes: 1590_._466_._peg_._1375 or 1590_._466_._peg_._1375

5. deamido-NAD+:ammonia ligase (AMP-forming) (rxn00138_c), EC 6.3.1.5, 6.3.5.1
   ATP + NH3 + Deamido-NAD → NAD + PPi + AMP + 2 H+  (cytosol)
   Genes: 1590_._466_._peg_._482

6. ATP:N-ribosylnicotinamide 5'-phosphotransferase (rxn01671_c), EC 2.7.1.22
   ATP + N-Ribosylnicotinamide ⇌ ADP + H+ + Nicotinamide ribonucleotide  (cytosol)
   Genes: 1590_._466_._peg_._1799 or 1590_._466_._peg_._692

7. ATP:nicotinamide-nucleotide adenylyltransferase (rxn00105_c), EC 2.7.7.1, 2.7.7.18
   ATP + Nicotinamide ribonucleotide ⇌ NAD + PPi  (cytosol)
   Genes: 1590_._466_._peg_._1375

8. ATP:NAD+ 2'-phosphotransferase (rxn00077_c), EC 2.7.1.23
   ATP + NAD ⇌ NADP + ADP + H+  (cytosol)
   Genes: 1590_._466_._peg_._1964

Genes: 1590_._466_._peg_._957, 1590_._466_._peg_._2329, 1590_._466_._peg_._1375, 1590_._466_._peg_._2463, 1590_._466_._peg_._481, 1590_._466_._peg_._1799, 1590_._466_._peg_._692, 1590_._466_._peg_._1964, 1590_._466_._peg_._482